One subsystem of EMBL GEMs Clostridium celatum DSM 1785, a genome-scale metabolic model of Clostridium celatum DSM 1785: 26 reactions and 12 genes.
The model file names no subsystems; reactions are grouped by the subsystem or pathway that their identifiers have in BiGG, VMH, KEGG or MetaCyc, so a group may be only a fragment of its pathway.

- Calcium [cytosol] + H+ [periplasm] → H+ [cytosol] + Calcium [periplasm]. Calcium (Ca+2) transport out via proton antiport (periplasm), encoded by WP_040419678.1.
- Calcium [cytosol] + Sodium [periplasm] ⇌ Sodium [cytosol] + Calcium [periplasm]. Calcium / sodium antiporter (1:1), encoded by WP_005213913.1.
- H+ [cytosol] + 2 Chloride [periplasm] → 2 Chloride [cytosol] + H+ [periplasm]. Chloride transport out via proton antiport (2:1) (periplasm), encoded by WP_005213842.1.
- 4 Cu+ + 4 H+ + O2 → 4 Cu2+ + 2 H2O in the periplasm. Cuprous Oxidase (Cu+1) (EC 1.16.3), encoded by WP_005215434.1.
- Cu2+ [periplasm] → Cu2+ [cytosol]. Copper transport in via permease (no H+), encoded by WP_005212551.1.
- H+ [periplasm] + Potassium [periplasm] → H+ [cytosol] + Potassium [cytosol]. Potassium transport in via proton symport (periplasm), encoded by WP_005212311.1.
- ATP [cytosol] + H2O [cytosol] + Magnesium [periplasm] → ADP [cytosol] + H+ [cytosol] + Magnesium [cytosol] + Phosphate [cytosol]. Magnesium (Mg+2) ABC transporter (ubtake, periplasm) (EC 3.6.3.2), encoded by WP_005209881.1 or WP_005210617.1 or WP_005211607.1.
- Nitrous oxide [periplasm] ⇌ Nitrous oxide [cytosol]. Nitrious oxide transport (diffusion), spontaneous (no gene).
- Sodium [cytosol] + 2 H+ [periplasm] → 2 H+ [cytosol] + Sodium [periplasm]. Sodium proton antiporter (H:NA is 2) (periplasm), encoded by WP_005212502.1.
- Ammonium [periplasm] ⇌ Ammonium [cytosol]. Ammonia reversible transport (periplasm), spontaneous (no gene).
- H+ [periplasm] + Nitrite [periplasm] ⇌ H+ [cytosol] + Nitrite [cytosol]. Nitrite transport in via proton symport, reversible (periplasm), encoded by WP_005215467.1.
- O2 [periplasm] ⇌ O2 [cytosol]. O2 transport via diffusion (periplasm), spontaneous (no gene).
- H+ [periplasm] + Phosphate [periplasm] ⇌ H+ [cytosol] + Phosphate [cytosol]. Phosphate reversible transport via symport (periplasm), no gene assigned.
- Cadmium [cytosol] + H+ [periplasm] → H+ [cytosol] + Cadmium [periplasm]. Cadmium (Cd+2) transport out via proton antiport (periplasm), encoded by WP_005210520.1.
- Cadmium [periplasm] → Cadmium [cytosol]. Cadmium (+2) transport in via permease (no H+), encoded by WP_005212551.1.
- Co2+ [cytosol] + H+ [periplasm] → H+ [cytosol] + Co2+ [periplasm]. Cobalt (Co+2) transport out via proton antiport (periplasm), encoded by WP_005210520.1.
- Co2+ [periplasm] → Co2+ [cytosol]. Cobalt transport in via permease (no H+), encoded by WP_005212551.1.
- Fe2+ [cytosol] + H+ [periplasm] → H+ [cytosol] + Fe2+ [periplasm]. Iron (Fe+2) transport out via proton antiport (periplasm), encoded by WP_005210520.1.
- Fe2+ [periplasm] → Fe2+ [cytosol]. Iron (+2) transport in via permease (no H+), encoded by WP_005212551.1.
- 4 Fe2+ + 4 H+ + O2 → 4 Fe3+ + 2 H2O in the periplasm. Ferroxidase (EC 1.16.3.1), encoded by WP_005215434.1.
- Mn2+ [cytosol] + H+ [periplasm] → H+ [cytosol] + Mn2+ [periplasm]. Manganese (Mn+2) transport out via proton antiport (periplasm), encoded by WP_005210520.1.
- Mn2+ [periplasm] → Mn2+ [cytosol]. Manganese transport in via permease (no H+), encoded by WP_005212551.1.
- Nickel [cytosol] + H+ [periplasm] → H+ [cytosol] + Nickel [periplasm]. Nickle (Ni+2) transport out via proton antiport (periplasm), encoded by WP_005210520.1.
- Nickel [periplasm] → Nickel [cytosol]. Nickel (+2) transport in via permease (no H+), no gene assigned.
- Zinc [cytosol] + H+ [periplasm] → H+ [cytosol] + Zinc [periplasm]. Zinc (Zn+2) transport out via proton antiport (periplasm), encoded by WP_005210520.1.
- Zinc [periplasm] → Zinc [cytosol]. Zinc transport in via permease (no H+), encoded by WP_005212551.1.

Genes: WP_040419678.1, WP_005213913.1, WP_005210520.1, WP_005212551.1, WP_005213842.1, WP_005215434.1, WP_005212311.1, WP_005209881.1, WP_005210617.1, WP_005211607.1, WP_005212502.1, WP_005215467.1

Subsystem: Inorganic Ion Transport and Metabolism